One subsystem of Sporosarcina_sp_MAG_02_testmultiplegenomes (TheMEMOLab/SalmonMicrobialGenomeAtlas_SMGA), a genome-scale metabolic model of an organism or community that the file does not name: 18 reactions and 17 genes.

1. L-aspartate oxidase, EC 1.4.1.21
   L-aspartate + Nicotinamide adenine dinucleotide → 2 proton + Iminoaspartate + Nicotinamide adenine dinucleotide - reduced  (cytosol)
   Genes: Sporosarcina_sp._MAG_02__testmultiplegenomes.RAST.CDS.1109

2. quinolinate synthase, EC 2.5.1.72
   Dihydroxyacetone phosphate + Iminoaspartate → 2 Water + hydrogenphosphate + quinolinate(2-)  (cytosol)
   Genes: Sporosarcina_sp._MAG_02__testmultiplegenomes.RAST.CDS.2430

3. Nicotinate-Nucleotide Diphosphorylase (Carboxylating), EC 2.4.2.19
   2 proton + 5-Phospho-alpha-D-ribose 1-diphosphate + quinolinate(2-) → Carbon dioxide + Nicotinate D-ribonucleotide + Diphosphate  (cytosol)
   Genes: Sporosarcina_sp._MAG_02__testmultiplegenomes.RAST.CDS.2431

4. Nicotinate-Nucleotide Adenylyltransferase, EC 2.7.7.1, 2.7.7.18
   ATP + proton + Nicotinate D-ribonucleotide → Deamino-NAD+ + Diphosphate  (cytosol)
   Genes: Sporosarcina_sp._MAG_02__testmultiplegenomes.RAST.CDS.2652

5. NAD synthase (nh3), EC 6.3.1.5, 6.3.5.1
   ATP + Deamino-NAD+ + Ammonium → AMP + proton + Nicotinamide adenine dinucleotide + Diphosphate  (cytosol)
   Genes: Sporosarcina_sp._MAG_02__testmultiplegenomes.RAST.CDS.550 or Sporosarcina_sp._MAG_02__testmultiplegenomes.RAST.CDS.483

6. Nicotinate-nucleotide dimethylbenzimidazole phosphoribosyltransferase, EC 2.4.2.21
   5,6-Dimethylbenzimidazole + Nicotinate D-ribonucleotide → N1-(5-Phospho-alpha-D-ribosyl)-5,6-dimethylbenzimidazole + proton + Nicotinate  (cytosol)
   Genes: Sporosarcina_sp._MAG_02__testmultiplegenomes.RAST.CDS.2122

7. nicotinic acid mononucleotide pyrophosphorylase, EC 6.3.4.21
   ATP + Water + Nicotinate + 5-Phospho-alpha-D-ribose 1-diphosphate → ADP + Nicotinate D-ribonucleotide + hydrogenphosphate + Diphosphate  (cytosol)
   Genes: Sporosarcina_sp._MAG_02__testmultiplegenomes.RAST.CDS.484

8. Nicotinate D-Ribonucleotide Phosphohydrolase, EC 3.1.3.-, 3.1.3.5
   Water + Nicotinate D-ribonucleotide → Nicotinate D-ribonucleoside + hydrogenphosphate  (cytosol)
   Genes: Sporosarcina_sp._MAG_02__testmultiplegenomes.RAST.CDS.1552 or Sporosarcina_sp._MAG_02__testmultiplegenomes.RAST.CDS.384

9. nucleotide phosphatase, EC 2.4.2.1
   proton + Nicotinate + alpha-D-Ribose 1-phosphate ⇌ Nicotinate D-ribonucleoside + hydrogenphosphate  (cytosol)
   Genes: Sporosarcina_sp._MAG_02__testmultiplegenomes.RAST.CDS.1899

10. Nicotinamide-D-Ribonucleotide Amidohydrolase
   Water + NMN ⇌ Ammonium + Nicotinate D-ribonucleotide  (cytosol)
   Genes: Sporosarcina_sp._MAG_02__testmultiplegenomes.RAST.CDS.931

11. NAPRTase, EC 2.4.2.11
   proton + Nicotinate + 5-Phospho-alpha-D-ribose 1-diphosphate → Nicotinate D-ribonucleotide + Diphosphate  (cytosol)
   Genes: Sporosarcina_sp._MAG_02__testmultiplegenomes.RAST.CDS.484

12. L-aspartate:nad[c]P+ oxidoreductase (deaminating)
   L-aspartate + Nicotinamide adenine dinucleotide phosphate → 2 proton + Iminoaspartate + Nicotinamide adenine dinucleotide phosphate - reduced  (cytosol)
   Genes: Sporosarcina_sp._MAG_02__testmultiplegenomes.RAST.CDS.1109

13. NAD Kinase, EC 2.7.1.23
   ATP + Nicotinamide adenine dinucleotide → ADP + proton + Nicotinamide adenine dinucleotide phosphate  (cytosol)
   Genes: Sporosarcina_sp._MAG_02__testmultiplegenomes.RAST.CDS.2733 or Sporosarcina_sp._MAG_02__testmultiplegenomes.RAST.CDS.2560

14. NAD kinase (dTTP), EC 2.7.1.23
   dTTP + Nicotinamide adenine dinucleotide → dTDP + proton + Nicotinamide adenine dinucleotide phosphate  (cytosol)
   Genes: Sporosarcina_sp._MAG_02__testmultiplegenomes.RAST.CDS.2560 or Sporosarcina_sp._MAG_02__testmultiplegenomes.RAST.CDS.2733

15. nicotinamide-nucleotide adenylyltransferase, EC 2.7.7.1, 2.7.7.18
   ATP + proton + NMN → Nicotinamide adenine dinucleotide + Diphosphate  (cytosol)
   Genes: Sporosarcina_sp._MAG_02__testmultiplegenomes.RAST.CDS.2652

16. NADH peroxidase
   Hydrogen peroxide + proton + Nicotinamide adenine dinucleotide - reduced → 2 Water + Nicotinamide adenine dinucleotide  (cytosol)
   Genes: Sporosarcina_sp._MAG_02__testmultiplegenomes.RAST.CDS.1004 or Sporosarcina_sp._MAG_02__testmultiplegenomes.RAST.CDS.1005

17. Purine-Nucleoside Phosphorylase, EC 2.4.2, 2.4.2.1
   hydrogenphosphate + N-Ribosylnicotinamide ⇌ proton + Nicotinamide + alpha-D-Ribose 1-phosphate  (cytosol)
   Genes: Sporosarcina_sp._MAG_02__testmultiplegenomes.RAST.CDS.1899

18. nicotinamidase, EC 3.5.1.19
   Water + Nicotinamide → Nicotinate + Ammonium  (cytosol)
   Genes: Sporosarcina_sp._MAG_02__testmultiplegenomes.RAST.CDS.2328

Subsystem: NAD metabolism